A KEGG organism pathway
Organism: Solibacillus silvestris DSM 12223 (Prokaryotes > Bacteria > Bacilli > Solibacillus)
The steps and any description are KEGG's general ones. This genome's genes are matched to them by orthology.

[Genes]
SOLI23_05520: carnitine dehydratase [K01796; EC 5.1.99.4]
SOLI23_19215: carnitine dehydratase [K01796; EC 5.1.99.4]
SOLI23_05505: acyl-CoA synthetase [K01897; EC 6.2.1.3]
SOLI23_09630: long-chain fatty acid--CoA ligase [K01897; EC 6.2.1.3]
SOLI23_12050: long-chain fatty acid--CoA ligase [K01897; EC 6.2.1.3]
SOLI23_13975: AMP-dependent synthetase [K01897; EC 6.2.1.3]
SOLI23_15085: long-chain fatty acid--CoA ligase [K01897; EC 6.2.1.3]
SOLI23_15830: AMP-dependent synthetase [K01897; EC 6.2.1.3]
SOLI23_12345: isocitrate dehydrogenase (NADP(+)) [K00031; EC 1.1.1.42]
SOLI23_18390: hydroxymethylglutaryl-CoA lyase [K01640; EC 4.1.3.4]
SOLI23_05910: catalase HPII [K03781; EC 1.11.1.6]
SOLI23_07070: catalase [K03781; EC 1.11.1.6]
SOLI23_14045: catalase HPII [K03781; EC 1.11.1.6]
SOLI23_19530: catalase [K03781; EC 1.11.1.6]
SOLI23_00355: superoxide dismutase [K04565; EC 1.15.1.1]
SOLI23_10855: superoxide dismutase [K04564; EC 1.15.1.1]

The pathway described above: Peroxisome - Solibacillus silvestris DSM 12223
KEGG pathway ssil04146
Class: Cellular Processes > Transport and catabolism
